O-Antigen nucleotide sugar biosynthesis - Streptococcus pyogenes HSC5 (serotype M14)
KEGG pathway spyh00541
Organism: Streptococcus pyogenes HSC5 (serotype M14) (Prokaryotes > Bacteria > Bacilli > Streptococcus)
Projected from a reference pathway through KEGG orthologs, so not all of it need apply to this organism.
Only part of this genome's gene assignments is listed here.
Class: Metabolism > Glycan biosynthesis and metabolism

dTDP-L-Rha biosynthesis, Glc-1P => dTDP-L-Rha (module M00793, complete in this genome)
1) D-Glucose 1-phosphate => dTDP-glucose. dTTP + D-Glucose 1-phosphate <=> Diphosphate + dTDP-glucose (R02328, EC 2.7.7.24). Catalysed by glucose-1-phosphate thymidylyltransferase: L897_03845.
2) dTDP-glucose => dTDP-4-oxo-6-deoxy-D-glucose. dTDP-glucose <=> dTDP-4-oxo-6-deoxy-D-glucose + H2O (R06513, EC 4.2.1.46). Catalysed by dTDP-glucose 4,6-dehydratase: L897_03855.
3) dTDP-4-oxo-6-deoxy-D-glucose <=> dTDP-4-dehydro-beta-L-rhamnose (R06514, EC 5.1.3.13). Catalysed by dTDP-4-dehydrorhamnose 3,5-epimerase: L897_03850.
4) dTDP-4-dehydro-beta-L-rhamnose => dTDP-L-rhamnose. dTDP-L-rhamnose + NADP+ <=> dTDP-4-dehydro-beta-L-rhamnose + NADPH + H+ (R02777, EC 1.1.1.133). Catalysed by dTDP-4-dehydrorhamnose reductase: L897_03195.

Further reactions
N-Acetylneuraminate => N-Acetyl-D-mannosamine. N-Acetylneuraminate <=> N-Acetyl-D-mannosamine + Pyruvate (R01811, EC 4.1.3.3). Catalysed by N-acetylneuraminate lyase: L897_01235.
N-Acetyl-alpha-D-glucosamine 1-phosphate => UDP-N-acetyl-alpha-D-glucosamine. UTP + N-Acetyl-alpha-D-glucosamine 1-phosphate <=> Diphosphate + UDP-N-acetyl-alpha-D-glucosamine (R00416, EC 2.7.7.23). Catalysed by bifunctional UDP-N-acetylglucosamine pyrophosphorylase / glucosamine-1-phosphate N-acetyltransferase: glmU (L897_01940).

Modules complete in this genome
dTDP-L-Rha biosynthesis, Glc-1P => dTDP-L-Rha (M00793)
